One subsystem of Model Exported from COBRA Toolbox (emilpaulitz/PCM), a genome-scale metabolic model of Arabidopsis thaliana: 3 reactions and 13 genes.

1. D-Ribulose-5-phosphate 3-epimerase, EC 5.1.3.1
   Ribulose 5-phosphate ⇌ Xylulose 5-phosphate  (chloroplast)
   Genes: LOC125200891 or LOC125216876 or lcl_NC_062965.1_prot_XP_047954670.1_4517 or lcl_NC_062965.1_prot_XP_047954671.1_4518 or lcl_NC_062967.1_prot_XP_047974614.1_4618

2. D-Fructose 6-phosphate:D-glyceraldehyde-3-phosphate glycolaldehyde transferase, EC 2.2.1.1
   D-Fructose 6-phosphate + Glyceraldehyde 3-phosphate ⇌ 2 H+, proton + Xylulose 5-phosphate + Erythrose 4-phosphate  (chloroplast)
   Genes: LOC125219445 or LOC125222444 or lcl_NC_062968.1_prot_XP_047977377.1_7678 or lcl_NC_062968.1_prot_XP_047981022.1_4413

3. sedoheptulose-7-phosphate:D-glyceraldehyde-3-phosphate glyceronetransferase, EC 2.2.1.2
   2 H+, proton + Glyceraldehyde 3-phosphate + Sedoheptulose 7-phosphate ⇌ D-Fructose 6-phosphate + Erythrose 4-phosphate  (chloroplast)
   Genes: LOC125208651 or LOC125212595 or lcl_NC_062966.1_prot_XP_047964263.1_2139 or lcl_NC_062967.1_prot_XP_047968762.1_5723

Subsystem: MetaCyc:pentose phosphate pathway (non-oxidative branch) I